One subsystem of Path2Models BMID000000140374, a genome-scale metabolic model of Pantoea ananatis (strain LMG 20103): 2 reactions and 4 genes.
The model assigns no subsystems; reactions are grouped by the KEGG pathway of their KEGG reaction, so a group may be only a fragment of its pathway. Arrows are two-way because the pipeline did not curate directions.

reaction | equation | compartment | EC | gene rule | PMID
L-tyrosine:2-oxoglutarate aminotransferase | 2-oxoglutarate + L-tyrosine zwitterion ⇌ 3-(4-hydroxyphenyl)pyruvate + L-glutamate | intracellular | 2.6.1.1, 2.6.1.5, 2.6.1.57, 2.6.1.9 | PANA_1370 or PANA_2469 or PANA_0267 | -
Prephenate:NAD+ oxidoreductase(decarboxylating) | prephenate + NAD(+) ⇌ NADH(2-) + CO(2) + 3-(4-hydroxyphenyl)pyruvate | intracellular | 1.3.1.12, 1.3.1.43, 1.3.1.52 | PANA_3016 | -

Subsystem: Novobiocin biosynthesis